Cardiolipin Biosynthesis CL(i-13:0/a-17:0/i-22:0/i-13:0) (SMP0056205, PW057123)

Organism: Homo sapiens
Category: Disease

Reactions and transport:
1. NADH + Dihydroxyacetone phosphate + Hydrogen Ion => NAD + Glycerol 3-phosphate; catalyst: Glycerol-3-phosphate dehydrogenase [NAD(+)], cytoplasmic (GPD1)
2. Isotridecanoyl-CoA + Glycerol 3-phosphate => Coenzyme A + LPA(i-13:0/0:0); catalyst: Glycerol-3-phosphate acyltransferase 1, mitochondrial (GPAM)
3. Anteisoheptadecanoyl-CoA + LPA(i-13:0/0:0) => Coenzyme A + PA(i-13:0/a-17:0); catalyst: 1-acyl-sn-glycerol-3-phosphate acyltransferase epsilon (AGPAT5)
4. Cytidine triphosphate + PA(i-13:0/a-17:0) => CDP-DG(i-13:0/a-17:0) + Pyrophosphate; catalyst: Phosphatidate cytidylyltransferase 2 (CDS2); EC 2.7.7.41
5. CDP-DG(i-13:0/a-17:0) + Glycerol 3-phosphate => Cytidine monophosphate + PGP(i-13:0/a-17:0); catalyst: CDP-diacylglycerol--glycerol-3-phosphate 3-phosphatidyltransferase, mitochondrial (PGS1); EC 2.7.8.5
6. Water + PGP(i-13:0/a-17:0) => PG(i-13:0/a-17:0) + Phosphate; catalyst: Phosphatidylglycerophosphatase and protein-tyrosine phosphatase 1 (PTPMT1)
7. CDP-DG(i-22:0/i-13:0) + PG(i-13:0/a-17:0) => Cytidine monophosphate + CL(i-13:0/a-17:0/i-22:0/i-13:0); catalyst: Cardiolipin synthase (CRLS1)

Linked pathways:
Glycolysis via Dihydroxyacetone phosphate

Proteins:
Phosphatidate cytidylyltransferase 2 (CDS2, O95674); Cardiolipin synthase (CRLS1, Q9UJA2); CDP-diacylglycerol--glycerol-3-phosphate 3-phosphatidyltransferase, mitochondrial (PGS1, Q32NB8); Glycerol-3-phosphate acyltransferase 1, mitochondrial (GPAM, Q9HCL2); Glycerol-3-phosphate dehydrogenase [NAD(+)], cytoplasmic (GPD1, P21695); Phosphatidylglycerophosphatase and protein-tyrosine phosphatase 1 (PTPMT1, Q8WUK0); 1-acyl-sn-glycerol-3-phosphate acyltransferase epsilon (AGPAT5, Q9NUQ2)

Metabolites:
Anteisoheptadecanoyl-CoA; CDP-DG(i-13:0/a-17:0); CDP-DG(i-22:0/i-13:0); CL(i-13:0/a-17:0/i-22:0/i-13:0); Coenzyme A; Cytidine monophosphate; Cytidine triphosphate; Dihydroxyacetone phosphate; Glycerol 3-phosphate; Hydrogen Ion; Isotridecanoyl-CoA; LPA(i-13:0/0:0); NAD; NADH; PA(i-13:0/a-17:0); PG(i-13:0/a-17:0); PGP(i-13:0/a-17:0); Phosphate; Pyrophosphate; Water

Summary:
Cardiolipin (CL) is an important component of the inner mitochondrial membrane where it constitutes about 20% of the total lipid composition. It is essential for the optimal function of numerous enzymes that are involved in mitochondrial energy metabolism. (Wikipedia) Cardiolipin biosynthesis occurs mainly in the mitochondria, but there also exists an alternative synthesis route for CDP-diacylglycerol that takes place in the endoplasmic reticulum. This second route may supplement this pathway. All membrane-localized enzymes are coloured dark green in the image. First, dihydroxyacetone phosphate (or glycerone phosphate) from glycolysis is used by the cytosolic enzyme glycerol-3-phosphate dehydrogenase [NAD(+)] to synthesize sn-glycerol 3-phosphate. Second, the mitochondrial outer membrane enzyme glycerol-3-phosphate acyltransferase esterifies an acyl-group to the sn-1 position of sn-glycerol 3-phosphate to form 1-acyl-sn-glycerol 3-phosphate (lysophosphatidic acid or LPA). Third, the enzyme 1-acyl-sn-glycerol-3-phosphate acyltransferase converts LPA into phosphatidic acid (PA or 1,2-diacyl-sn-glycerol 3-phosphate) by esterifying an acyl-group to the sn-2 position of the glycerol backbone. PA is then transferred to the inner mitochondrial membrane to continue cardiolipin synthesis. Fourth, magnesium-dependent phosphatidate cytidylyltransferase catalyzes the conversion of PA into CDP-diacylglycerol. Fifth, CDP-diacylglycerol--glycerol-3-phosphate 3-phosphatidyltransferase synthesizes phosphatidylglycerophosphate (PGP). Sixth, phosphatidylglycerophosphatase and protein-tyrosine phosphatase dephosphorylates PGP to form phosphatidylglycerol (PG). Last, cardiolipin synthase catalyzes the synthesis of cardiolipin by transferring a phosphatidyl group from a second CDP-diacylglycerol to PG. It requires a divalent metal cation cofactor. Newly synthesized cardiolipins undergo remodeling, a process carried out by the enzyme tafazzin. A mutated tafazzin gene disrupts this post-synthetic remodeling and causes Barth syndrome (BTHS), an X-linked human disease (PMID: 16973164). BTHS patients seem to lack acyl specificity and consequently, many potential cardiolipin species can exist (PMID: 16226238).

References:
PMID 16678169, PMID 21173190, PMID 22409430, PMID 18238778, PMID 16460752, PMID 24549054, PMID 7772607, PMID 14702039, PMID 17974005